# Biosynthesis of unsaturated fatty acids - Corynebacterium pseudotuberculosis 48252
KEGG pathway cpse01040
Organism: Corynebacterium pseudotuberculosis 48252 (Prokaryotes > Bacteria > Actinomycetota > Corynebacterium)
Genes are placed on KEGG's reference pathway by orthology. The organism may not use every step.
Class: Metabolism > Lipid metabolism

[Reactions]
- Palmitoyl-CoA => Hexadecanoic acid. Palmitoyl-CoA + H2O <=> CoA + Hexadecanoic acid (R01274, EC 3.1.2.20). Catalysed by acyl-CoA thioesterase II: CPTA_01753.
- Links Stearoyl-CoA and Oleoyl-CoA. Stearoyl-CoA + NADPH + H+ + Oxygen <=> Oleoyl-CoA + NADP+ + 2 H2O (R12048, EC 1.14.19.-). Catalysed by NADPH-dependent stearoyl-CoA 9-desaturase: CPTA_01075; stearoyl-CoA 9-desaturase NADPH oxidoreductase: CPTA_01074.
